Cardiolipin Biosynthesis CL(i-12:0/i-21:0/18:2(9Z,11Z)/a-21:0) (SMP0053975, PW054883)

Organism: Homo sapiens
Category: Disease

Summary:
Cardiolipin (CL) is an important component of the inner mitochondrial membrane where it constitutes about 20% of the total lipid composition. It is essential for the optimal function of numerous enzymes that are involved in mitochondrial energy metabolism. (Wikipedia) Cardiolipin biosynthesis occurs mainly in the mitochondria, but there also exists an alternative synthesis route for CDP-diacylglycerol that takes place in the endoplasmic reticulum. This second route may supplement this pathway. All membrane-localized enzymes are coloured dark green in the image. First, dihydroxyacetone phosphate (or glycerone phosphate) from glycolysis is used by the cytosolic enzyme glycerol-3-phosphate dehydrogenase [NAD(+)] to synthesize sn-glycerol 3-phosphate. Second, the mitochondrial outer membrane enzyme glycerol-3-phosphate acyltransferase esterifies an acyl-group to the sn-1 position of sn-glycerol 3-phosphate to form 1-acyl-sn-glycerol 3-phosphate (lysophosphatidic acid or LPA). Third, the enzyme 1-acyl-sn-glycerol-3-phosphate acyltransferase converts LPA into phosphatidic acid (PA or 1,2-diacyl-sn-glycerol 3-phosphate) by esterifying an acyl-group to the sn-2 position of the glycerol backbone. PA is then transferred to the inner mitochondrial membrane to continue cardiolipin synthesis. Fourth, magnesium-dependent phosphatidate cytidylyltransferase catalyzes the conversion of PA into CDP-diacylglycerol. Fifth, CDP-diacylglycerol--glycerol-3-phosphate 3-phosphatidyltransferase synthesizes phosphatidylglycerophosphate (PGP). Sixth, phosphatidylglycerophosphatase and protein-tyrosine phosphatase dephosphorylates PGP to form phosphatidylglycerol (PG). Last, cardiolipin synthase catalyzes the synthesis of cardiolipin by transferring a phosphatidyl group from a second CDP-diacylglycerol to PG. It requires a divalent metal cation cofactor. Newly synthesized cardiolipins undergo remodeling, a process carried out by the enzyme tafazzin. A mutated tafazzin gene disrupts this post-synthetic remodeling and causes Barth syndrome (BTHS), an X-linked human disease (PMID: 16973164). BTHS patients seem to lack acyl specificity and consequently, many potential cardiolipin species can exist (PMID: 16226238).

Reactions and transport:
1. NADH + Dihydroxyacetone phosphate + Hydrogen Ion => NAD + Glycerol 3-phosphate; catalysed by Glycerol-3-phosphate dehydrogenase [NAD(+)], cytoplasmic (GPD1)
2. Isododecanoyl-CoA + Glycerol 3-phosphate => Coenzyme A + LPA(i-12:0/0:0); catalysed by Glycerol-3-phosphate acyltransferase 1, mitochondrial (GPAM)
3. LPA(i-12:0/0:0) + Isoheneicosanoyl-CoA => Coenzyme A + PA(i-12:0/i-21:0); catalysed by 1-acyl-sn-glycerol-3-phosphate acyltransferase epsilon (AGPAT5)
4. Cytidine triphosphate + PA(i-12:0/i-21:0) => CDP-DG(i-12:0/i-21:0) + Pyrophosphate; catalysed by Phosphatidate cytidylyltransferase 2 (CDS2); EC 2.7.7.41
5. CDP-DG(i-12:0/i-21:0) + Glycerol 3-phosphate => Cytidine monophosphate + PGP(i-12:0/i-21:0); catalysed by CDP-diacylglycerol--glycerol-3-phosphate 3-phosphatidyltransferase, mitochondrial (PGS1); EC 2.7.8.5
6. Water + PGP(i-12:0/i-21:0) => Phosphate + PG(i-12:0/i-21:0); catalysed by Phosphatidylglycerophosphatase and protein-tyrosine phosphatase 1 (PTPMT1)
7. PG(i-12:0/i-21:0) + CDP-DG(18:2(9Z,11Z)/a-21:0) => Cytidine monophosphate + CL(i-12:0/i-21:0/18:2(9Z,11Z)/a-21:0); catalysed by Cardiolipin synthase (CRLS1)

Linked pathways:
Glycolysis via Dihydroxyacetone phosphate

Proteins:
Phosphatidate cytidylyltransferase 2 (CDS2, O95674); Cardiolipin synthase (CRLS1, Q9UJA2); CDP-diacylglycerol--glycerol-3-phosphate 3-phosphatidyltransferase, mitochondrial (PGS1, Q32NB8); Glycerol-3-phosphate acyltransferase 1, mitochondrial (GPAM, Q9HCL2); Glycerol-3-phosphate dehydrogenase [NAD(+)], cytoplasmic (GPD1, P21695); Phosphatidylglycerophosphatase and protein-tyrosine phosphatase 1 (PTPMT1, Q8WUK0); 1-acyl-sn-glycerol-3-phosphate acyltransferase epsilon (AGPAT5, Q9NUQ2)

Metabolites:
CDP-DG(18:2(9Z,11Z)/a-21:0); CDP-DG(i-12:0/i-21:0); CL(i-12:0/i-21:0/18:2(9Z,11Z)/a-21:0); Coenzyme A; Cytidine monophosphate; Cytidine triphosphate; Dihydroxyacetone phosphate; Glycerol 3-phosphate; Hydrogen Ion; Isododecanoyl-CoA; Isoheneicosanoyl-CoA; LPA(i-12:0/0:0); NAD; NADH; PA(i-12:0/i-21:0); PG(i-12:0/i-21:0); PGP(i-12:0/i-21:0); Phosphate; Pyrophosphate; Water

References:
PMID 16678169, PMID 21173190, PMID 22409430, PMID 18238778, PMID 16460752, PMID 24549054, PMID 7772607, PMID 14702039, PMID 17974005